Tryptophan metabolism in Staphylococcus aureus M1405
Subsystem of AGORA2 Staphylococcus aureus M1405, a genome-scale metabolic model of Staphylococcus aureus M1405, version 2.01. It holds 9 reactions and 14 genes.

1. Acetyl Coenzyme A C-Acetyltransferase (ACACT1r), EC 2.3.1.9
   2 Acetyl-CoA <-> Acetoacetyl-CoA + Coenzyme A  (cytosol)
   Genes: (WWQ_RS04950 or WWQ_RS06685 or WWQ_RS05540) or (WWQ_RS06685 or WWQ_RS05540)
   Rhea 21039; KEGG R00238; MetaNetX MNXR95194

2. anthranilate synthase (ANS), EC 4.1.3.27
   chorismate + L-glutamine -> anthranilate + L-glutamate + proton + Pyruvate  (cytosol)
   Genes: 1169276.3.1242_1.peg or 1169276.3.1243_2.peg
   MetaNetX MNXR32743

3. anthranilate phosphoribosyltransferase (ANPRT), EC 2.4.2.18
   anthranilate + 5-Phospho-alpha-D-ribose 1-diphosphate -> Diphosphate + N-(5-Phospho-D-ribosyl)anthranilate  (cytosol)
   Genes: 1169276.3.1244_5.peg
   MetaNetX MNXR68365

4. phosphoribosylanthranilate isomerase (PRAI), EC 5.3.1.24
   N-(5-Phospho-D-ribosyl)anthranilate <-> 1-(2-Carboxyphenylamino)-1-deoxy-D-ribulose 5-phosphate  (cytosol)
   Genes: 1169276.3.1246_6.peg
   MetaNetX MNXR4422

5. indole-3-glycerol-phosphate synthase (IGPS), EC 4.1.1.48
   1-(2-Carboxyphenylamino)-1-deoxy-D-ribulose 5-phosphate + proton -> C-(3-Indolyl)-glycerol 3-phosphate + Carbon dioxide + Water  (cytosol)
   Genes: 1169276.3.1245_9.peg
   MetaNetX MNXR3091

6. tryptophan synthase (indoleglycerol phosphate) (TRPS1), EC 4.2.1.20
   C-(3-Indolyl)-glycerol 3-phosphate + L-serine -> Glyceraldehyde 3-phosphate + Water + L-tryptophan  (cytosol)
   Genes: 1169276.3.1247_11.peg or 1169276.3.1248_10.peg
   MetaNetX MNXR7565

7. (1S,2R)-1-C-(indol-3-yl)glycerol 3-phosphate (TRPS3r), EC 4.2.1.20
   C-(3-Indolyl)-glycerol 3-phosphate <-> Glyceraldehyde 3-phosphate + Indole  (cytosol)
   Genes: WWQ_RS10395 and WWQ_RS10400
   MetaNetX MNXR9546

8. tryptophan synthase (indole) (TRPS2), EC 4.2.1.122, 4.2.1.20
   Indole + L-serine -> Water + L-tryptophan  (cytosol)
   Genes: WWQ_RS10400 and WWQ_RS10395

9. anthranilate synthase 2 (ANS2), EC 4.1.3.27
   chorismate + Ammonium -> anthranilate + Water + proton + Pyruvate  (cytosol)
   Genes: WWQ_RS10375 and WWQ_RS10370
   MetaNetX MNXR81688